Model Exported from COBRA Toolbox (emilpaulitz/PCM): MetaCyc:L-citrulline degradation
Organism: an organism or community that the file does not name
6 reactions and 3 genes.

- Adenosine 5-triphosphate + Carbamate + 3.20553 prot_G00282 → Adenosine 5-diphosphate + H+, proton + Carbamoyl phosphate in the chloroplast. ATP:carbamate phosphotransferase (EC 6.3.5.5), encoded by ATKyr_1_1G36640. Rhea 30755, 30756; KEGG R01395; MetaNetX MNXR106966.
- Adenosine 5-diphosphate + H+, proton + Carbamoyl phosphate + 3.20553 prot_G00282 → Adenosine 5-triphosphate + Carbamate in the chloroplast. ATP:carbamate phosphotransferase (reversible) (EC 6.3.5.5), encoded by ATKyr_1_1G36640. Rhea 30755, 30756; KEGG R01395; MetaNetX MNXR106966.
- Adenosine 5-triphosphate + Carbamate + 1.25706 prot_G00685 → Adenosine 5-diphosphate + H+, proton + Carbamoyl phosphate in the chloroplast. ATP:carbamate phosphotransferase (EC 6.3.5.5), encoded by ATKyr_1_3G36880. Rhea 30755, 30756; KEGG R01395; MetaNetX MNXR106966.
- Adenosine 5-diphosphate + H+, proton + Carbamoyl phosphate + 1.25706 prot_G00685 → Adenosine 5-triphosphate + Carbamate in the chloroplast. ATP:carbamate phosphotransferase (reversible) (EC 6.3.5.5), encoded by ATKyr_1_3G36880. Rhea 30755, 30756; KEGG R01395; MetaNetX MNXR106966.
- L-Ornithine + Carbamoyl phosphate + 0.0126741 prot_G00142 → Orthophosphate + L-Citrulline in the chloroplast. Carbamoyl-phosphate:L-ornithine carbamoyltransferase (EC 2.1.3.3), encoded by ATKyr_1_1G67620. Rhea 19513, 19514; KEGG R01398; MetaNetX MNXR102137.
- Orthophosphate + L-Citrulline + 0.105617 prot_G00142 → L-Ornithine + Carbamoyl phosphate in the chloroplast. Carbamoyl-phosphate:L-ornithine carbamoyltransferase (reversible) (EC 2.1.3.3), encoded by ATKyr_1_1G67620. Rhea 19513, 19514; KEGG R01398; MetaNetX MNXR102137.